Pyrimidine metabolism in Finegoldia magna
Subsystem of 1260.11 (emmamglass/ProbioticsAndWomensHealth), a genome-scale metabolic model of Finegoldia magna. It holds 55 reactions and 45 genes.
The model file names no subsystems; reactions are grouped by the subsystem or pathway that their identifiers have in BiGG, VMH, KEGG or MetaCyc, so a group may be only a fragment of its pathway.
Identifiers like fma:FMG_0991 are KEGG genes, often of other species, which seem to stand in for this genome's matching genes.

reaction | equation | compartment | EC | gene rule | PMID
CTP synthase | L-Glutamine + H2O + ATP + UTP => L-Glutamate + CTP + ADP + Phosphate + 2 H+ | cytosol | 6.3.4.2 | fma:FMG_0991 or hhm:BN341_18130 | -
2'-Deoxyuridine 5'-Triphosphate:Oxydized-Thioredoxin 2'-Oxidoreductase | CTP + trdrd <=> H2O + dCTP + trdox | cytosol | 1.17.4.2 | cace:CACET_c36640 | -
dCTP nucleotidohydrolase | dCTP + H2O => PPi + 2 H+ + dCMP | cytosol | 3.6.1.12, 3.6.1.65, 3.6.1.9 | mfol:DXT68_01060 | -
5'-Nucleotidase (Dcmp) | dCMP + H2O => Deoxycytidine + Phosphate | cytosol | 3.1.3.-, 3.1.3.5 | plx:CW734_14015 or gpa:GPA_27650 or panc:E2636_11675 or flu:CHH17_05025 or bana:BARAN1_0251 | -
Deoxycytidine aminohydrolase | H2O + H+ + Deoxycytidine <=> NH3 + Deoxyuridine | cytosol | 3.5.4.14, 3.5.4.5 | fma:FMG_0735 or fpr:FP2_09840 | -
deoxyuridine:orthophosphate 2-deoxy-D-ribosyltransferase | Phosphate + Deoxyuridine <=> Uracil + deoxyribose-1-phosphate | cytosol | 2.4.2.1, 2.4.2.23, 2.4.2.3 | glo:Glov_2578 or fma:FMG_0391 or ols:Olsu_1422 or fma:FMG_0404 | -
Uridine:Phosphate Alpha-D-Ribosyltransferase | Phosphate + Uridine <=> Uracil + Ribose 1-phosphate | cytosol | 2.4.2.2, 2.4.2.3 | glo:Glov_2578 or fma:FMG_0391 | -
UMP diphosphorylase | Uracil + PRPP => PPi + H+ + UMP | cytosol | 2.4.2.9 | fma:FMG_1081 | -
Rxnqt-4150 | UMP + H2O => Uridine + Phosphate | cytosol | 3.1.3.5 | plx:CW734_14015 or gpa:GPA_27650 or panc:E2636_11675 or flu:CHH17_05025 or bana:BARAN1_0251 | -
ITP:uridine 5'-phosphotransferase | ITP + Uridine <=> H+ + IDP + UMP | cytosol | 2.7.1.48 | fma:FMG_0602 or fma:FMG_1450 | -
ITP:cytidine 5'-phosphotransferase | ITP + Cytidine <=> CMP + H+ + IDP | cytosol | 2.7.1.48 | fma:FMG_0602 or fma:FMG_1450 | -
dUTP:uridine 5'-phosphotransferase | dUTP + Uridine <=> H+ + UMP + dUDP | cytosol | 2.7.1.48 | fma:FMG_0602 or fma:FMG_1450 | -
dGTP:uridine 5'-phosphotransferase | dGTP + Uridine <=> H+ + UMP + dGDP | cytosol | 2.7.1.48 | fma:FMG_0602 or fma:FMG_1450 | -
GTP:uridine 5'-phosphotransferase | GTP + Uridine <=> GDP + H+ + UMP | cytosol | 2.7.1.48 | fma:FMG_0602 or fma:FMG_1450 | -
UTP:uridine 5'-phosphotransferase | UTP + Uridine <=> UDP + H+ + UMP | cytosol | 2.7.1.48 | fma:FMG_0602 or fma:FMG_1450 | -
dCTP:uridine 5'-phosphotransferase | Uridine + dCTP <=> H+ + UMP + dCDP | cytosol | 2.7.1.48 | fma:FMG_0602 or fma:FMG_1450 | -
dTTP:uridine 5'-phosphotransferase | Uridine + TTP <=> H+ + UMP + dTDP | cytosol | 2.7.1.48 | fma:FMG_0602 or fma:FMG_1450 | -
ATP:uridine 5'-phosphotransferase | ATP + Uridine <=> ADP + H+ + UMP | cytosol | 2.7.1.48 | fma:FMG_0602 or fma:FMG_1450 | -
dATP:uridine 5'-phosphotransferase | dATP + Uridine <=> H+ + UMP + dADP | cytosol | 2.7.1.48 | fma:FMG_0602 or fma:FMG_1450 | -
Ump Kinase | ATP + H+ + UMP <=> ADP + UDP | cytosol | 2.7.4.14, 2.7.4.22, 2.7.4.4 | fma:FMG_0708 or fma:FMG_0828 | -
dATP:cytidine 5'-phosphotransferase | dATP + Cytidine <=> CMP + H+ + dADP | cytosol | 2.7.1.48 | fma:FMG_0602 or fma:FMG_1450 | -
dTTP:cytidine 5'-phosphotransferase | TTP + Cytidine <=> dTDP + CMP + H+ | cytosol | 2.7.1.48 | fma:FMG_0602 or fma:FMG_1450 | -
Thymidylate Kinase | ATP + H+ + dTMP <=> ADP + dTDP | cytosol | 2.7.4.12, 2.7.4.13, 2.7.4.9 | fma:FMG_1129 | -
2'-Deoxycytidine diphosphate:oxidized-thioredoxin 2'-oxidoreductase | CDP + trdrd <=> dCDP + H2O + trdox | cytosol | 1.17.4.1 | fma:FMG_1236 or fma:FMG_1316 | -
dCDP nucleotidohydrolase | H2O + dCDP => Phosphate + 2 H+ + dCMP | cytosol | 3.6.1.12, 3.6.1.6 | mfol:DXT68_01060 | -
Cytidylate Kinase | ATP + H+ + dCMP <=> ADP + dCDP | cytosol | 2.7.4.14, 2.7.4.25 | fma:FMG_0828 | -
dCTP:cytidine 5'-phosphotransferase | dCTP + Cytidine <=> CMP + H+ + dCDP | cytosol | 2.7.1.48 | fma:FMG_0602 or fma:FMG_1450 | -
Dcmp Aminohydrolase | H2O + H+ + dCMP <=> NH3 + dUMP | cytosol | 3.5.4.12 | fma:FMG_1571 | -
5'-Nucleotidase (Dump) | dUMP + H2O => Deoxyuridine + Phosphate | cytosol | 3.1.3.5 | plx:CW734_14015 or gpa:GPA_27650 or panc:E2636_11675 or flu:CHH17_05025 or bana:BARAN1_0251 | -
ATP:deoxyuridine 5'-phosphotransferase | ATP + Deoxyuridine <=> ADP + H+ + dUMP | cytosol | 2.7.1.21 | fma:FMG_0715 | -
ATP:dUMP phosphotransferase | ATP + H+ + dUMP <=> ADP + dUDP | cytosol | 2.7.4.4, 2.7.4.9 | fma:FMG_1129 | -
2'-Deoxyuridine 5'-diphosphate:oxidized-thioredoxin | UDP + trdrd <=> dUDP + H2O + trdox | cytosol | 1.17.4.1 | fma:FMG_1236 or fma:FMG_1316 | -
dUTP:cytidine 5'-phosphotransferase | dUTP + Cytidine <=> CMP + H+ + dUDP | cytosol | 2.7.1.48 | fma:FMG_0602 or fma:FMG_1450 | -
Thioredoxin Reductase (Nadph) | trdox + NADPH + H+ <=> trdrd + NADP | cytosol | 1.6.4.5, 1.8.1.9 | cyp:PCC8801_2343 or chy:CHY_0560 or bts:Btus_0360 or fma:FMG_0437 or pmn:PMN2A_0758 or goq:ACH46_10195 | -
2'-Deoxyuridine 5'-Triphosphate:Oxydized-Thioredoxin 2'-Oxidoreductase | UTP + trdrd <=> H2O + dUTP + trdox | cytosol | 1.17.4.2 | cace:CACET_c36640 | -
Dutp Pyrophosphatase | H2O + dUTP => PPi + 2 H+ + dUMP | cytosol | 3.6.1.19, 3.6.1.23 | ntr:B0W44_04475 or fma:FMG_0760 or fma:FMG_0573 | -
5,10-Methylenetetrahydrofolate,Nadph:Dump C-Methyltransferase | FADH2 + 5-10-Methylenetetrahydrofolate + dUMP <=> FAD + Tetrahydrofolate + dTMP | cytosol | 2.1.1.148 | fma:FMG_0416 | -
5'-nucleotidase (dTMP) | dTMP + H2O => Thymidine + Phosphate | cytosol | 3.1.3.35, 3.1.3.5 | plx:CW734_14015 or gpa:GPA_27650 or panc:E2636_11675 or flu:CHH17_05025 or bana:BARAN1_0251 | -
ATP:thymidine 5'-phosphotransferase | Thymidine + ATP <=> dTMP + ADP + H+ | cytosol | 2.7.1.21 | fma:FMG_0715 | -
dGTP:cytidine 5'-phosphotransferase | dGTP + Cytidine <=> CMP + H+ + dGDP | cytosol | 2.7.1.48 | fma:FMG_0602 or fma:FMG_1450 | -
Cytidine Deaminase | H2O + H+ + Cytidine <=> NH3 + Uridine | cytosol | 3.5.4.5 | fma:FMG_0735 or fpr:FP2_09840 | -
Utp:Ammonia Ligase (Adp-Forming) | NH3 + ATP + UTP => ADP + Phosphate + CTP + 2 H+ | cytosol | 6.3.4.2 | fma:FMG_0991 or hhm:BN341_18130 | -
Cytidine-5'-Monophosphate Phosphohydrolase | CMP + H2O => Cytidine + Phosphate | cytosol | 3.1.3.5, 3.1.3.91 | plx:CW734_14015 or gpa:GPA_27650 or panc:E2636_11675 or flu:CHH17_05025 or bana:BARAN1_0251 | -
UTP:cytidine 5'-phosphotransferase | UTP + Cytidine <=> UDP + CMP + H+ | cytosol | 2.7.1.48 | fma:FMG_0602 or fma:FMG_1450 | -
ATP:cytidine 5'-phosphotransferase | ATP + Cytidine <=> ADP + CMP + H+ | cytosol | 2.7.1.-, 2.7.1.213, 2.7.1.48 | fma:FMG_0602 or fma:FMG_1450 | -
GTP:cytidine 5'-phosphotransferase | GTP + Cytidine <=> GDP + CMP + H+ | cytosol | 2.7.1.-, 2.7.1.48 | fma:FMG_0602 or fma:FMG_1450 | -
Cytidine ribohydrolase | H2O + Cytidine <=> Cytosine + beta-D-Ribofuranose | cytosol | 3.2.2.-, 3.2.2.8 | str:Sterm_3626 | -
OPRT | Orotidylic acid + PPi + H+ <=> Orotate + PRPP | cytosol | 2.4.2.10 | fma:FMG_0726 | -
(S)-Dihydroorotate:Nad+ Oxidoreductase | NAD + S-Dihydroorotate <=> NADH + H+ + Orotate | cytosol | 1.3.1.14, 1.3.3.2 | fma:FMG_0725 or tsu:Tresu_2513 | -
Cytidylate Kinase | ATP + CMP + H+ <=> ADP + CDP | cytosol | 2.7.4.14, 2.7.4.25 | fma:FMG_0828 | -
ODCase | H+ + Orotidylic acid => CO2 + UMP | cytosol | 4.1.1.23 | fma:FMG_0723 | -
3-Hydroxypropionate:Nadp+ Oxidoreductase | Hydracrylic acid + NADP <=> 3-Oxopropanoate + NADPH + H+ | cytosol | 1.1.1.-, 1.1.1.298 | sula:BFU36_02810 | -
CARBPSYN-RXN | H2O + 2 ATP + L-Glutamine + H2CO3 => 2 ADP + Phosphate + L-Glutamate + 2 H+ + Carbamoylphosphate | cytosol | 6.3.5.5 | haxi:HAALTHF_04080n | -
ASPCARBTRANS-RXN | L-Aspartate + Carbamoylphosphate => Phosphate + H+ + N-Carbamoyl-L-aspartate | cytosol | 2.1.3.2 | fma:FMG_0720 or fma:FMG_0721 | -
Dihydroorotase | N-Carbamoyl-L-aspartate + H+ <=> S-Dihydroorotate + H2O | cytosol | 3.5.2.3 | fma:FMG_0722 | -